Organism: Bos taurus
Category: Metabolic
Propagated by homology from PW024937

Description
A triglyceride (TG, triacylglycerol, TAG, or triacylglyceride) is an ester derived from glycerol and three fatty acids. Triglycerides are the main constituents of body fat in humans and other animals, as well as vegetable fat. They are also present in the blood to enable the bidirectional transference of adipose fat and blood glucose from the liver, and are a major component of human skin oils. (Wikipedia) De novo biosynthesis of triglycerides is also known as the phosphatidic acid pathway, and it is mainly associated with the liver and adipose tissue. All membrane-localized enzymes are coloured dark green in the image. First, dihydroxyacetone phosphate (or glycerone phosphate) from glycolysis is used by the cytosolic enzyme glycerol-3-phosphate dehydrogenase [NAD(+)] to synthesize sn-glycerol 3-phosphate. Second, the mitochondrial outer membrane enzyme glycerol-3-phosphate acyltransferase esterifies an acyl-group to the sn-1 position of sn-glycerol 3-phosphate to form 1-acyl-sn-glycerol 3-phosphate (lysophosphatidic acid or LPA). The next three steps are localized to the endoplasmic reticulum membrane. The enzyme 1-acyl-sn-glycerol-3-phosphate acyltransferase converts LPA into phosphatidic acid (1,2-diacyl-sn-glycerol 3-phosphate) by esterifying an acyl-group to the sn-2 position of the glycerol backbone. Next, magnesium-dependent phosphatidate phosphatase catalyzes the conversion of phosphatidic acid into diacylglycerol. Last, the enzyme diacylglycerol O-acyltransferase synthesizes triacylglycerol from diacylglycerol and a fatty acyl-CoA.

Reactions among these elements
1. Dihydroxyacetone phosphate + NADH => Glycerol 3-phosphate + NAD; catalysed by Glycerol-3-phosphate dehydrogenase [NAD(+)], cytoplasmic (GPD1)
2. Nervonoyl-CoA + Glycerol 3-phosphate => Coenzyme A + LysoPA(24:1(15Z)/0:0); catalysed by Glycerol-3-phosphate acyltransferase (GNPAT)
3. LysoPA(24:1(15Z)/0:0) + α-Linolenoyl-CoA => Coenzyme A + PA(24:1(15Z)/18:3(9Z,12Z,15Z)); catalysed by 1-Acyl-sn-glycerol-3-phosphate acyltransferase
4. PA(24:1(15Z)/18:3(9Z,12Z,15Z)) + Water => DG(24:1(15Z)/18:3(9Z,12Z,15Z)/0:0) + Phosphate; catalysed by Phosphatidate phosphatase
5. DG(24:1(15Z)/18:3(9Z,12Z,15Z)/0:0) + Docosahexaenoyl-CoA => TG(24:1(15Z)/18:3(9Z,12Z,15Z)/22:6(4Z,7Z,10Z,13Z,16Z,19Z)) + Coenzyme A; catalysed by Diacylglycerol O-acyltransferase

Proteins
Glycerol-3-phosphate dehydrogenase [NAD(+)], cytoplasmic (GPD1, Q5EA88)

Metabolites
Coenzyme A; DG(24:1(15Z)/18:3(9Z,12Z,15Z)/0:0); Dihydroxyacetone phosphate; Docosahexaenoyl-CoA; Glycerol 3-phosphate; Hydrogen Ion; LysoPA(24:1(15Z)/0:0); NAD; NADH; Nervonoyl-CoA; PA(24:1(15Z)/18:3(9Z,12Z,15Z)); Phosphate; TG(24:1(15Z)/18:3(9Z,12Z,15Z)/22:6(4Z,7Z,10Z,13Z,16Z,19Z)); Water; α-Linolenoyl-CoA

Pathway: De Novo Triacylglycerol Biosynthesis TG(24:1(15Z)/18:3(9Z,12Z,15Z)/22:6(4Z,7Z,10Z,13Z,16Z,19Z)) (PW158232)